Cardiolipin Biosynthesis CL(i-13:0/15:0/15:0/15:0) (SMP0311758)

Organism: Mus musculus
Category: Metabolite Pathway / Metabolic

Summary:
Cardiolipin (CL) is an important component of the inner mitochondrial membrane where it constitutes about 20% of the total lipid composition. It is essential for the optimal function of numerous enzymes that are involved in mitochondrial energy metabolism (Wikipedia). Cardiolipin biosynthesis occurs mainly in the mitochondria, but there also exists an alternative synthesis route for CDP-diacylglycerol that takes place in the endoplasmic reticulum. This second route may supplement this pathway. All membrane-localized enzymes are coloured dark green in the image. First, dihydroxyacetone phosphate (or glycerone phosphate) from glycolysis is used by the cytosolic enzyme glycerol-3-phosphate dehydrogenase [NAD(+)] to synthesize sn-glycerol 3-phosphate. Second, the mitochondrial outer membrane enzyme glycerol-3-phosphate acyltransferase esterifies an acyl-group to the sn-1 position of sn-glycerol 3-phosphate to form 1-acyl-sn-glycerol 3-phosphate (lysophosphatidic acid or LPA). Third, the enzyme 1-acyl-sn-glycerol-3-phosphate acyltransferase converts LPA into phosphatidic acid (PA or 1,2-diacyl-sn-glycerol 3-phosphate) by esterifying an acyl-group to the sn-2 position of the glycerol backbone. PA is then transferred to the inner mitochondrial membrane to continue cardiolipin synthesis. Fourth, magnesium-dependent phosphatidate cytidylyltransferase catalyzes the conversion of PA into CDP-diacylglycerol. Fifth, CDP-diacylglycerol--glycerol-3-phosphate 3-phosphatidyltransferase synthesizes phosphatidylglycerophosphate (PGP). Sixth, phosphatidylglycerophosphatase and protein-tyrosine phosphatase dephosphorylates PGP to form phosphatidylglycerol (PG). Last, cardiolipin synthase catalyzes the synthesis of cardiolipin by transferring a phosphatidyl group from a second CDP-diacylglycerol to PG. It requires a divalent metal cation cofactor.

Proteins:
Glycerol-3-phosphate dehydrogenase [NAD(+)], cytoplasmic (Gpd1, P13707); Glycerol-3-phosphate dehydrogenase [NAD(+)], cytoplasmic (Gpd1, Q5DTS5); 1-Acyl-sn-glycerol-3-phosphate acyltransferase epsilon (Agpat5, Q9D1E8); 1-acyl-sn-glycerol-3-phosphate acyltransferase epsilon (Agpat5, Q8CGN6); Phosphatidate cytidylyltransferase 2 (Cds2, Q99L43); Phosphatidate cytidylyltransferase 2 (Cds2, Q6NSU1); CDP-diacylglycerol--glycerol-3-phosphate 3-phosphatidyltransferase, mitochondrial (Pgs1, Q8BHF7); CDP-diacylglycerol--glycerol-3-phosphate 3-phosphatidyltransferase, mitochondrial (Pgs1, Q8R4R7); Phosphatidylglycerophosphatase and protein-tyrosine phosphatase 1 (Ptpmt1, Q66GT5); Phosphatidylglycerophosphatase and protein-tyrosine phosphatase 1 (Ptpmt1, Q9D622); Glycerol-3-phosphate acyltransferase; Cardiolipin synthase

Genes in the diagram:
Gpam, Crls1

Metabolites:
CDP-DG(15:0/15:0); Coenzyme A; Cytidine monophosphate; Cytidine triphosphate; Dihydroxyacetone phosphate; Glycerol 3-phosphate; Hydrogen Ion; Isotridecanoyl-CoA; LysoPA(i-13:0/0:0); NAD; NADH; Pentadecanoyl-CoA; PG(16:0/16:0); Phosphate; Pyrophosphate; Water

Reactions among these elements:
1. Dihydroxyacetone phosphate + NADH => Glycerol 3-phosphate + NAD; catalyst: Glycerol-3-phosphate dehydrogenase [NAD(+)], cytoplasmic (Gpd1)
2. Isotridecanoyl-CoA + Glycerol 3-phosphate => Coenzyme A + LysoPA(i-13:0/0:0); catalyst: Glycerol-3-phosphate acyltransferase

References:
PMID 3027100, PMID 3755721, PMID 3015943, PMID 1721057, PMID 16682971, PMID 16141072